A KEGG organism pathway
Organism: Leisingera sp. M523 (Prokaryotes > Bacteria > Alphaproteobacteria > Leisingera)
Genes are placed on KEGG's reference pathway by orthology. The organism may not use every step.

[Reaction sequence 1]
1) Propanoyl-CoA => (S)-Methylmalonyl-CoA. ATP + Propanoyl-CoA + HCO3- <=> ADP + Orthophosphate + (S)-Methylmalonyl-CoA (R01859, EC 6.4.1.3). Catalysed by propionyl-CoA carboxylase alpha subunit: K3557_05490; propionyl-CoA carboxylase beta subunit: K3557_05450.
2) (S)-Methylmalonyl-CoA <=> (R)-Methylmalonyl-CoA. (R)-Methylmalonyl-CoA <=> (S)-Methylmalonyl-CoA (R02765, EC 5.1.99.1). Catalysed by methylmalonyl-CoA/ethylmalonyl-CoA epimerase: mce (K3557_04360).
3) (R)-Methylmalonyl-CoA <=> Succinyl-CoA (R00833, EC 5.4.99.2). Catalysed by methylmalonyl-CoA mutase: scpA (K3557_05510).

[Reaction sequence 2 (genes listed for only part of it)]
1) L-Leucine <=> 4-Methyl-2-oxopentanoate. L-Leucine + 2-Oxoglutarate <=> 4-Methyl-2-oxopentanoate + L-Glutamate (R01090, EC 2.6.1.42). Catalysed by branched-chain amino acid aminotransferase: K3557_14055, K3557_18375, K3557_18860.
2) 4-Methyl-2-oxopentanoate + Enzyme N6-(lipoyl)lysine => [Dihydrolipoyllysine-residue (2-methylpropanoyl)transferase] S-(3-methylbutanoyl)dihydrolipoyllysine. 4-Methyl-2-oxopentanoate + Thiamin diphosphate <=> 3-Methyl-1-hydroxybutyl-ThPP + CO2 (R07601, EC 1.2.4.4). Catalysed by 2-oxoisovalerate dehydrogenase E1 component: K3557_19385. Then: 3-Methyl-1-hydroxybutyl-ThPP + Enzyme N6-(lipoyl)lysine <=> [Dihydrolipoyllysine-residue (2-methylpropanoyl)transferase] S-(3-methylbutanoyl)dihydrolipoyllysine + Thiamin diphosphate (R07602, EC 1.2.4.4). Catalysed by 2-oxoisovalerate dehydrogenase E1 component: K3557_19385.
3) [Dihydrolipoyllysine-residue (2-methylpropanoyl)transferase] S-(3-methylbutanoyl)dihydrolipoyllysine => 3-Methylbutanoyl-CoA + Enzyme N6-(dihydrolipoyl)lysine. Reaction R04097. No gene is listed for this step.
4) Enzyme N6-(dihydrolipoyl)lysine => Enzyme N6-(lipoyl)lysine. Enzyme N6-(dihydrolipoyl)lysine + NAD+ <=> Enzyme N6-(lipoyl)lysine + NADH + H+ (R07618, EC 1.8.1.4). Catalysed by dihydrolipoyl dehydrogenase: lpdA (K3557_02410), lpdA (K3557_07945), lpdA (K3557_14345).
5) From the product of step 3: 3-Methylbutanoyl-CoA => 3-Methylcrotonyl-CoA. 3-Methylbutanoyl-CoA + FAD <=> 3-Methylcrotonyl-CoA + FADH2 (R04095, EC 1.3.8.4, 1.3.8.7). Catalysed by acyl-CoA dehydrogenase: K3557_10395, K3557_18440; isovaleryl-CoA dehydrogenase: K3557_11475.
6) 3-Methylcrotonyl-CoA => 3-Methylglutaconyl-CoA. ATP + 3-Methylcrotonyl-CoA + HCO3- <=> ADP + Orthophosphate + 3-Methylglutaconyl-CoA (R04138, EC 6.4.1.4). Catalysed by 3-methylcrotonyl-CoA carboxylase alpha subunit: K3557_11445; 3-methylcrotonyl-CoA carboxylase beta subunit: K3557_11450.
7) 3-Methylglutaconyl-CoA <=> (S)-3-Hydroxy-3-methylglutaryl-CoA. (S)-3-Hydroxy-3-methylglutaryl-CoA <=> 3-Methylglutaconyl-CoA + H2O (R02085, EC 4.2.1.18). Catalysed by methylglutaconyl-CoA hydratase: K3557_11435.
8) (S)-3-Hydroxy-3-methylglutaryl-CoA => Acetoacetate. (S)-3-Hydroxy-3-methylglutaryl-CoA <=> Acetyl-CoA + Acetoacetate (R01360, EC 4.1.3.4). Catalysed by hydroxymethylglutaryl-CoA lyase: K3557_11440.

[Further reactions]
- L-Leucine <=> 4-Methyl-2-oxopentanoate. L-Leucine + H2O + NAD+ <=> 4-Methyl-2-oxopentanoate + Ammonia + NADH + H+ (R01088, EC 1.4.1.9). Catalysed by leucine dehydrogenase: K3557_10885.
- 3-Methyl-2-oxobutanoic acid + Thiamin diphosphate => 2-Methyl-1-hydroxypropyl-ThPP. 3-Methyl-2-oxobutanoic acid + Thiamin diphosphate <=> 2-Methyl-1-hydroxypropyl-ThPP + CO2 (R07599, EC 1.2.4.4). Catalysed by 2-oxoisovalerate dehydrogenase E1 component: K3557_19385.
- 2-Methyl-1-hydroxypropyl-ThPP + Enzyme N6-(lipoyl)lysine <=> [Dihydrolipoyllysine-residue (2-methylpropanoyl)transferase] S-(2-methylpropanoyl)dihydrolipoyllysine + Thiamin diphosphate (R07600, EC 1.2.4.4). Catalysed by 2-oxoisovalerate dehydrogenase E1 component: K3557_19385.
- (S)-3-Methyl-2-oxopentanoic acid + Thiamin diphosphate => 2-Methyl-1-hydroxybutyl-ThPP. (S)-3-Methyl-2-oxopentanoic acid + Thiamin diphosphate <=> 2-Methyl-1-hydroxybutyl-ThPP + CO2 (R07603, EC 1.2.4.4). Catalysed by 2-oxoisovalerate dehydrogenase E1 component: K3557_19385.
- Enzyme N6-(lipoyl)lysine + 2-Methyl-1-hydroxybutyl-ThPP => [Dihydrolipoyllysine-residue (2-methylpropanoyl)transferase] S-(2-methylbutanoyl)dihydrolipoyllysine + Thiamin diphosphate. 2-Methyl-1-hydroxybutyl-ThPP + Enzyme N6-(lipoyl)lysine <=> [Dihydrolipoyllysine-residue (2-methylpropanoyl)transferase] S-(2-methylbutanoyl)dihydrolipoyllysine + Thiamin diphosphate (R07604, EC 1.2.4.4). Catalysed by 2-oxoisovalerate dehydrogenase E1 component: K3557_19385.
- (S)-2-Methylbutanoyl-CoA => 2-Methylbut-2-enoyl-CoA. (S)-2-Methylbutanoyl-CoA + Acceptor <=> 2-Methylbut-2-enoyl-CoA + Reduced acceptor (R03172, EC 1.3.8.7). Catalysed by acyl-CoA dehydrogenase: K3557_10395, K3557_18440.
- 2-Methylbut-2-enoyl-CoA => (2S,3S)-3-Hydroxy-2-methylbutanoyl-CoA. (2S,3S)-3-Hydroxy-2-methylbutanoyl-CoA <=> 2-Methylbut-2-enoyl-CoA + H2O (R04204, EC 4.2.1.17). Catalysed by 3-hydroxyacyl-CoA dehydrogenase / enoyl-CoA hydratase / 3-hydroxybutyryl-CoA epimerase: K3557_10015.
- (2S,3S)-3-Hydroxy-2-methylbutanoyl-CoA <=> 2-Methylacetoacetyl-CoA. (2S,3S)-3-Hydroxy-2-methylbutanoyl-CoA + NAD+ <=> 2-Methylacetoacetyl-CoA + NADH + H+ (R04203, EC 1.1.1.35). Catalysed by 3-hydroxyacyl-CoA dehydrogenase / enoyl-CoA hydratase / 3-hydroxybutyryl-CoA epimerase: K3557_10015.
- 2-Methylacetoacetyl-CoA => Propanoyl-CoA + Acetyl-CoA. Propanoyl-CoA + Acetyl-CoA <=> CoA + 2-Methylacetoacetyl-CoA (R00927, EC 2.3.1.16). Catalysed by acetyl-CoA acyltransferase: K3557_00410.
- Acetyl-CoA <=> Acetoacetyl-CoA. 2 Acetyl-CoA <=> CoA + Acetoacetyl-CoA (R00238, EC 2.3.1.16, 2.3.1.9). Catalysed by acetyl-CoA C-acetyltransferase: K3557_10005, K3557_14425, K3557_17915, K3557_19750; acetyl-CoA acyltransferase: K3557_00410.
- 2-Methylpropanoyl-CoA => 2-Methylprop-2-enoyl-CoA. 2-Methylpropanoyl-CoA + Acceptor <=> 2-Methylprop-2-enoyl-CoA + Reduced acceptor (R02661, EC 1.3.8.7). Catalysed by acyl-CoA dehydrogenase: K3557_10395, K3557_18440.
- 2-Methylprop-2-enoyl-CoA => (S)-3-Hydroxyisobutyryl-CoA. 2-Methylprop-2-enoyl-CoA + H2O <=> (S)-3-Hydroxyisobutyryl-CoA (R04224, EC 4.2.1.17). Catalysed by 3-hydroxyacyl-CoA dehydrogenase / enoyl-CoA hydratase / 3-hydroxybutyryl-CoA epimerase: K3557_10015.
- (S)-3-Hydroxyisobutyrate <=> (S)-Methylmalonate semialdehyde. (S)-3-Hydroxyisobutyrate + NAD+ <=> (S)-Methylmalonate semialdehyde + NADH + H+ (R05066, EC 1.1.1.31). Catalysed by 3-hydroxyisobutyrate dehydrogenase: mmsB (K3557_07980), K3557_12460.
- (S)-Methylmalonate semialdehyde => Methylmalonate. (S)-Methylmalonate semialdehyde + NAD+ + H2O <=> Methylmalonate + NADH + H+ (R03869, EC 1.2.1.3). Catalysed by aldehyde dehydrogenase (NAD+): K3557_17745, K3557_17800, K3557_19870.
- 3-Methylcrotonyl-CoA <=> 3-Hydroxyisovaleryl-CoA. 3-Hydroxyisovaleryl-CoA <=> 3-Methylcrotonyl-CoA + H2O (R04137, EC 4.2.1.17). Catalysed by 3-hydroxyacyl-CoA dehydrogenase / enoyl-CoA hydratase / 3-hydroxybutyryl-CoA epimerase: K3557_10015.
- Acetoacetate <=> Acetoacetyl-CoA. Succinyl-CoA + Acetoacetate <=> Succinate + Acetoacetyl-CoA (R00410, EC 2.8.3.5). Catalysed by 3-oxoacid CoA-transferase subunit A: K3557_03325; 3-oxoacid CoA-transferase subunit B: K3557_03320.
- L-Valine <=> 3-Methyl-2-oxobutanoic acid. L-Valine + 2-Oxoglutarate <=> 3-Methyl-2-oxobutanoic acid + L-Glutamate (R01214, EC 2.6.1.42). Catalysed by branched-chain amino acid aminotransferase: K3557_14055, K3557_18375, K3557_18860.
- L-Valine <=> 3-Methyl-2-oxobutanoic acid. L-Valine + H2O + NAD+ <=> 3-Methyl-2-oxobutanoic acid + Ammonia + NADH + H+ (R01434, EC 1.4.1.9). Catalysed by leucine dehydrogenase: K3557_10885.
- 2-Methyl-3-oxopropanoate => Propanoyl-CoA. 2-Methyl-3-oxopropanoate + CoA + NAD+ <=> Propanoyl-CoA + CO2 + NADH + H+ (R00922, EC 1.2.1.27). Catalysed by malonate-semialdehyde dehydrogenase (acetylating) / methylmalonate-semialdehyde dehydrogenase: K3557_08045.
- L-Isoleucine <=> (S)-3-Methyl-2-oxopentanoic acid. L-Isoleucine + 2-Oxoglutarate <=> (S)-3-Methyl-2-oxopentanoic acid + L-Glutamate (R02199, EC 2.6.1.42). Catalysed by branched-chain amino acid aminotransferase: K3557_14055, K3557_18375, K3557_18860.

[Other genes on the map]
- K3557_09060

This pathway is Valine, leucine and isoleucine degradation - Leisingera sp. M523.
KEGG pathway leim00280
Class: Metabolism > Amino acid metabolism

[Modules complete in this genome]
- Propanoyl-CoA metabolism, propanoyl-CoA => succinyl-CoA (M00741)
